Reactions with no subsystem in Mediterraneibacter glycyrrhizinilyticus
Subsystem of 342942.7 (emmamglass/ProbioticsAndWomensHealth), a genome-scale metabolic model of Mediterraneibacter glycyrrhizinilyticus. It holds 93 reactions and 149 genes.
Identifiers like mfol:DXT68_14260 are KEGG genes, often of other species, which seem to stand in for this genome's matching genes.

1. Cyanoglycoside glucohydrolase (rxn32425_c), EC 3.2.1.21
   Cyanoglycoside + H2O <-> Cyanohydrin + D-Glucose  (cytosol)
   Genes: mfol:DXT68_14260 or rho:RHOM_10680 or byl:A4V09_09430 or pxv:FXF36_06520 or pmq:PM3016_1357 or anr:Ana3638_22670 or cbei:LF65_04257 or bpro:PMF13cell1_03911 or plut:EI981_00890 or rto:RTO_25150 or rix:RO1_07090 or sij:SCIP_0841 or fpra:CG447_08580 or rum:CK1_37580 or rix:RO1_36010 or blab:EYS05_16920 or pmq:PM3016_2130 or rgn:RGna_17030 or csr:Cspa_c43110

2. B-Galactosidase (rxn29965_c), EC 3.2.1.108, 3.2.1.23
   Galactose + D-Glucose -> LACT + H2O  (cytosol)
   Genes: rgn:RGna_12080 or blau:DQQ01_01340 or fpa:FPR_25460 or pri:PRIO_5423 or lacy:A4V08_18290 or rgn:RGna_07950 or rum:CK1_34430 or cbei:LF65_00786 or bpb:bpr_I1687 or mpx:MPD5_1731 or lrs:PX52LOC_03356 or rgn:RGna_08645 or rto:RTO_24980 or era:ERE_31690

3. Pled (rxn26310_c), EC 2.7.7.65
   2 GTP <-> 2 PPi + cdiGMP + 2 H+  (cytosol)
   Genes: deq:XM25_09230 or tjr:TherJR_1765 or nap:C3L23_05350 or mbu:Mbur_2108 or rpod:E0E05_07375 or gpi:GPICK_07395 or gtl:EP073_00665 or dwd:DSCW_56680 or slac:SKTS_23530 or amar:AMRN_1327 or din:Selin_0942 or pek:FFJ24_001360 or wsu:WS0414 or kst:KSMBR1_1896 or csn:Cyast_1025 or pgo:FSB84_16470 or pdc:CDIF630_00650 or age:AA314_03052 or metm:MSMTP_1866 or ddf:DEFDS_0225 or gba:J421_2715 or caby:Cabys_1654 or mhor:MSHOH_2111 or sbx:CA265_01480 or dsf:UWK_03168 or drm:Dred_1554 or eaa:I862_02625

4. Phosphodiesterase (Misleading) (rxn26073_c), EC 3.1.4.52
   H2O + cdiGMP <-> 5'-Phosphoguanylyl(3'->5')guanosine + H+  (cytosol)
   Genes: cko:CKO_00437 or ksc:CD178_02739

5. (S)-2-Acetolactate pyruvate-lyase (carboxylating) (rxn34626_c), EC 2.2.1.6
   2-Hydroxyethyl-ThPP + Pyruvate <-> TPP + (2S)-2-hydroxy-2-methyl-3-oxobutanoate  (cytosol)
   Genes: csci:HDCHBGLK_02849 or rto:RTO_24080 or tbw:NCTC13354_00454 or rgn:RGna_05835 or marc:AR505_0542 or csci:HDCHBGLK_03144

6. (S)-2-Aceto-2-hydroxybutanoate pyruvate-lyase (carboxylating) (rxn31792_c), EC 2.2.1.6
   2-Oxobutyrate + 2-Hydroxyethyl-ThPP <-> 2-Aceto-2-hydroxybutanoate + TPP  (cytosol)
   Genes: csci:HDCHBGLK_02849 or rto:RTO_24080 or tbw:NCTC13354_00454 or rgn:RGna_05835 or marc:AR505_0542 or csci:HDCHBGLK_03144

7. 2-Acetolactate pyruvate-lyase (carboxylating) (rxn33391_c), EC 2.2.1.6
   Pyruvate + 2-Hydroxyethyl-ThPP <-> TPP + ALCTT  (cytosol)
   Genes: csci:HDCHBGLK_02849 or rto:RTO_24080 or tbw:NCTC13354_00454 or rgn:RGna_05835 or marc:AR505_0542 or csci:HDCHBGLK_03144

8. NADH:(quinone-acceptor) oxidoreductase (rxn06429_c), EC 1.6.5.2
   Vitamin K + NADH + H+ <-> Reduced Vitamin K + NAD  (cytosol)
   Genes: nth:Nther_0880 or cil:EG358_10280 or emg:BBD33_11400

9. Purine-Nucleoside:Phosphate Ribosyltransferase (rxn01684_c), EC 2.4.2.1
   Purine + Ribose 1-phosphate -> Nebularine + Phosphate  (cytosol)
   Genes: bprl:CL2_27960

10. rxn03282 (rxn03282_c), EC 1.1.1.1
   5beta-Cholestane-3alpha,7alpha,26-triol + NAD <-> 3alpha,7alpha-Dihydroxy-5beta-cholestan-26-al + NADH + H+  (cytosol)
   Genes: bfr:BF1290 or llw:kw2_1503 or blo:BL1090

11. 3alpha,7alpha-Dihydroxy-5beta-cholestan-26-al:NAD+ oxidoreductase (rxn33557_c), EC 1.2.1.3
   H2O + NAD + 3alpha,7alpha-Dihydroxy-5beta-cholestan-26-al <-> 3alpha,7alpha-Dihydroxy-5beta-cholestanate + NADH + 2 H+  (cytosol)
   Genes: blab:EYS05_02130

12. ATP:adenylylsulfate 3'-phosphotransferase (rxn03372_c), EC 2.7.1.25
   Adenylylselenate + ATP <-> 3'-Phosphoadenylylselenate + ADP + H+  (cytosol)
   Genes: brk:CWS35_01960 or ipo:Ilyop_2848 or pcay:FRD00_13355 or geo:Geob_1441 or rpc:RPC_4017 or por:APT59_06090 or aace:A0U92_07850

13. Methanol Hydrogen Peroxide Oxidoreductase (rxn31397_c), EC 1.11.1.21, 1.11.1.6, 1.11.1.7
   H2O2 + Methanol -> 2 H2O + Formaldehyde  (cytosol)
   Genes: rsa:RSal33209_0845

14. Cytochrome C Oxidase (rxn33884_c), EC 1.7.2.1, 1.9.3.1
   4 Cytochrome c2+ + O2 + 4 H+ <-> 4 Cytochrome c3+ + 2 H2O  (cytosol)
   Genes: hhy:Halhy_4875

15. Ferrocytochrome C Oxygen Oxidoreductase (rxn31385_c)
   3 O2 + 12 H+ + 4 Cytochrome c2+ <-> 6 H2O + 4 Cytochrome c3+  (cytosol)

16. 4-(phosphonooxy)threonine:NAD oxidoreductase (rxn11663_c), EC 1.1.1.262
   NAD + 4-(Phosphonooxy)-threonine -> NADH + CO2 + 3-Amino-2-oxopropyl phosphate  (cytosol)
   Genes: rhj:HZY79_12550

17. (FeFe)-hydrogenase (rxn35454_c), EC 1.12.7.2, 1.12.99.-
   2 H+ + 2 Reducedferredoxin <-> 2 Oxidizedferredoxin + H2  (cytosol)
   Genes: dat:HRM2_26580 or nth:Nther_0884

18. Hydrogen-sulfide:ferredoxin oxidoreductase (rxn35488_c), EC 1.8.7.1
   Selenite + 7 H+ + 6 Reducedferredoxin <-> Selenide + 3 H2O + 6 Oxidizedferredoxin  (cytosol)
   Genes: maes:Ga0123461_2034 or rgn:RGna_17395

19. Hydrogen selenide:NADP+ oxidoreductase (rxn06418_c), EC 1.8.1.2
   3 H2O + 3 NADPH + Selenide <-> 3 NADP + 10 H+ + Selenite  (cytosol)

20. 2-oxoglutarate synthase (rxn31312_c), EC 1.2.7.3
   Succinyl-CoA + CO2 + H+ + Reducedferredoxin <-> CoA + 2-Oxoglutarate + Oxidizedferredoxin  (cytosol)
   Genes: swo:Swol_1400

21. Zeta Carotene Hydrogen Donor Oxygen Oxidoreductase (rxn31452_c)
   Neurosporene + H2 -> zeta-Carotene  (cytosol)
   Genes: chrs:EAG08_20240

22. rxn41598_c, EC 1.18.6.2
   40 H2O + 40 ATP + N2 + 12 Reduced-ferredoxins <-> 40 ADP + 40 Phosphate + 2 NH3 + 26 H+ + 3 H2 + 12 Oxidized-ferredoxins  (cytosol)

23. tRNA-guanine:queuine tRNA-ribosyltransferase (rxn06485_c), EC 2.4.2.29
   Base Q + tRNA guanine <-> tRNA queuine + Guanine  (cytosol)
   Genes: psf:PSE_3210 or rgn:RGna_01400

24. [enzyme]-S-sulfanylcysteine:tRNA-uridine sulfurtransferase(ATP-hydrolysing) (rxn14132_c), EC 2.8.1.4
   tRNA uridine + C15812 + ATP <-> tRNA containing s2U + C15811 + PPi + AMP  (cytosol)
   Genes: rxy:Rxyl_1354 or rgn:RGna_04740

25. 3'(2'),5'-BISPHOSPHATE-NUCLEOTIDASE-RXN (rxn32810_c), EC 3.1.3.7
   Adenosine 3-5-bisphosphate + H2O -> Phosphate + AMP  (cytosol)
   Genes: dda:Dd703_1931 or deu:DBW_1276 or col:AM608_01770 or dat:HRM2_10850 or rgn:RGna_04375

26. Aconitate Hydratase, Glyoxysome (rxn35518_c), EC 4.2.1.3
   Citrate <-> Isocitrate  (cytosol)
   Genes: rto:RTO_14980

27. N-Acetylmuramoyl-Ala amidohydrolase (rxn02875_c), EC 3.5.1.28
   N-Acetylmuramoyl-Ala + H2O <-> N-Acetyl-D-muramoate + L-Alanine  (cytosol)
   Genes: rgn:RGna_14430 or ssa:SSA_0257 or rgn:RGna_11205 or bck:BCO26_0377 or cbei:LF65_02596 or byl:A4V09_19095 or aeq:AEQU_1161 or rgn:RGna_15950 or cbut:ATN24_10650 or lcu:PL11_004855 or cth:Cthe_0605 or emt:CPZ25_009740 or mpro:BJP34_10035 or csci:HDCHBGLK_02764 or rgn:RGna_08755

28. Protein biosynthesis (protein_rxn)
   0.5 L-Alanine + 0.25 L-Arginine + 0.5 L-Asparagine + 0.5 L-Aspartate + 0.05 L-Cysteine + 0.25 L-Glutamine + 0.5 L-Glutamate + 0.5 Glycine + 0.05 L-Histidine + 0.5 L-Isoleucine + 0.5 L-Leucine + 0.5 L-Lysine + 0.25 L-Methionine + 0.5 L-Phenylalanine + 0.25 L-Proline + 0.5 L-Serine + 0.5 L-Threonine + 0.05 L-Tryptophan + 0.25 L-Tyrosine + 0.5 L-Valine + H2O + 20 ATP -> Protein biosynthesis + 20 ADP + 20 Phosphate  (cytosol)

29. Biomass Reaction (biomass_GmPos)
   0.4 Protein biosynthesis + 0.15 RNA transcription + 0.05 DNA replication + 0.05 Lipid + 0.2 Cell Wall polymer + 0.2 Cofactor Pool + 20 H2O + 20 ATP -> Biomass + 20 ADP + 20 Phosphate  (cytosol)

30. O3-Acetyl-L-serine acetate-lyase (adding hydrogen sulfide) (rxn33241_c), EC 2.5.1.47, 2.5.1.49
   H2S2O3 + O-Acetyl-L-serine + trdrd <-> Acetate + H+ + Sulfite + L-Cysteine + trdox  (cytosol)
   Genes: rgn:RGna_01495 or rgn:RGna_01000 or csci:HDCHBGLK_02428

31. acetate:[acyl-carrier-protein] ligase (AMP-forming) (rxn16317_c), EC 6.2.1.35
   ATP + Acetate + ACP <-> PPi + AMP + H+ + Acetyl-ACP  (cytosol)

32. Udp-N-Acetyl-D-Galactosamine:D-Glucuronyl-N-Acetyl-1,3-Beta-D-Galactosaminylproteoglycan Beta-1,4-N-Acetylgalactosaminyltransferase (rxn06741_c), EC 2.4.1.175
   D-Glucuronyl-N-acetyl-1,3-beta-D-galactosaminylproteoglycan + UDP-N-acetyl-D-galactosamine <-> N-Acetyl-beta-D-galactosaminyl-1,4-beta-D-glucuronyl-N-acetyl-1,3- beta-D-galactosaminylproteoglycan + UDP  (cytosol)
   Genes: pul:NT08PM_0488 or this:HZT40_01820

33. Alpha-D-Glucuronate:N-Acetyl-Beta-D-Galactosaminyl-(1->4)-Beta-D-Glucuronosyl-Proteoglycan 3-Beta-Glucuronosyltransferase (rxn07241_c), EC 2.4.1.226
   N-Acetyl-beta-D-galactosaminyl-(1->4)-beta-D- glucuronosylproteoglycan + UDPglucuronate <-> beta-D-Glucuronosyl-(1->3)-N-acetyl-beta-D-galactosaminyl-(1->4)- beta-D-glucuronosylproteoglycan + UDP  (cytosol)
   Genes: pul:NT08PM_0488 or this:HZT40_01820

34. 2-dehydro-L-idonate:NADP+ 5-oxidoreductase (rxn15833_c), EC 1.1.1.274
   2-Dehydro-D-galactonate + NADP <-> 2,5-diketo-D-gluconate + NADPH + H+  (cytosol)
   Genes: bsca:BBSC_0231 or frn:F1C15_05690

35. Os03g0599800 protein (rxn21936_c), EC 5.4.99.30
   UDP-L-arabinofuranose <-> UDP-L-arabinose  (cytosol)
   Genes: rto:RTO_22190 or blau:DQQ01_10475

36. Histidinol dehydrogenase (rxn28381_c), EC 1.1.1.23
   H2O + 2 NAD + L-Histidinol <-> 2 NADH + 3 H+ + L-Histidine  (cytosol)
   Genes: rgn:RGna_03510

37. ATP:N-acetyl-D-hexosamine 1-phosphotransferase (rxn15880_c), EC 2.7.1.162
   N-Acetyl-D-hexosamine + ATP <-> 2-acetamido-2-deoxy-1-O-phosphonato-alpha-D-glucopyranose + ADP + H+  (cytosol)
   Genes: bbf:BBB_0978

38. ATP:N-acetyl-D-glucosamine 1-phosphotransferase (rxn15882_c), EC 2.7.1.162
   ATP + N-Acetyl-beta-D-glucosamine <-> ADP + H+ + 2-acetamido-2-deoxy-1-O-phosphonato-alpha-D-glucopyranose  (cytosol)
   Genes: sgn:SGRA_0649 or ngg:RG540_CH40680

39. dTDPglucose 4-epimerase (rxn32605_c), EC 5.1.3.2
   dTDPglucose <-> dTDP-galactose  (cytosol)
   Genes: rgn:RGna_04480 or cmiu:B1H56_01015

40. Acylphosphatase (rxn34191_c), EC 3.6.1.7
   H2O + 1,3-Bisphospho-D-glycerate -> Phosphate + H+ + 3-Phosphoglycerate  (cytosol)
   Genes: rgn:RGna_12575

41. Atp:L-Selenomethione S-Adenosyltransferase (rxn03264_c), EC 2.5.1.6
   H2O + ATP + Selenomethionine <-> Se-Adenosylselenomethionine + Phosphate + PPi + H+  (cytosol)
   Genes: rto:RTO_30310

42. R05659 (rxn15544_c)
   2-Inosose -> D-2,3-Diketo 4-deoxy-epi-inositol + H2O  (cytosol)
   Genes: sli:Slin_0439 or taz:TREAZ_1660

43. CTP:tRNA cytidylyltransferase (rxn16221_c), EC 2.7.7.72
   tRNA with a 3' cytidine + CTP <-> tRNA with a 3' CC + PPi + H+  (cytosol)
   Genes: rto:RTO_30130

44. ATP:tRNA adenylyltransferase (rxn16223_c), EC 2.7.7.72
   tRNA with a 3' CC + ATP <-> tRNA with a 3' CCA end + PPi + H+  (cytosol)
   Genes: rto:RTO_30130

45. Nicotinate Nucleotide Pyrophosphate Phosphoribosyltransferase Carboxylating (rxn31437_c)
   H+ + 5 PRPP + 3 Quinolinate -> 13 CO + 6 PPi + 3 Nicotinate ribonucleotide  (cytosol)
   Genes: rto:RTO_13590

46. L-Serine hydro-lyase (adding homocysteine) (rxn03380_c), EC 4.2.1.22
   L-Serine + Selenohomocysteine <-> H2O + Selenocystathionine  (cytosol)
   Genes: age:AA314_07914

47. Monocarboxylic acid amide amidohydrolase (rxn06522_c), EC 3.5.1.4
   Monocarboxylic acid amide + H2O <-> NH3 + Carboxylic acid  (cytosol)
   Genes: lagg:B0E33_10030

48. UDP-glucose:ditrans,octacis-undecaprenyl-phosphate glucose phosphotransferase (rxn16485_c), EC 2.7.8.31
   (2Z,6Z,10Z,14Z,18Z,22Z,26Z,30Z,34E,38E)-3,7,11,15,19,23,27,31,35,39,43-undecamethyltetratetraconta-2,6,10,14,18,22,26,30,34,38,42-undecaen-1-yl phosphate + UDP-glucose <-> alpha-D-Glucopyranosyl-diphospho-ditrans,octacis-undecaprenol + UMP  (cytosol)
   Genes: boa:Bovatus_00228 or pbor:BSF38_00473 or psu:Psesu_2996

49. Fructokinase (rxn33497_c), EC 2.7.1.1, 2.7.1.4
   ATP + D-Fructose <-> ADP + H+ + D-fructose-6-phosphate  (cytosol)
   Genes: rgn:RGna_13695

50. Acetaldehyde oxime hydro-lyase (rxn02030_c), EC 4.99.1.5
   Aldoxime <-> R-CN + H2O  (cytosol)
   Genes: noh:G5V57_16060

51. Melibiose Galactohydrolase (Glc-A) (rxn34775_c)
   H2O + Melibiose <-> Galactose + ALPHA-D-GLUCOSE  (cytosol)
   Genes: hvo:HVO_B0343

52. 3-Methyl-2-Oxobutanoate:Lipoamide Oxidoreductase(Decarboxylating And Acceptor-2-Methylpropanoylating) (rxn30541_c), EC 1.2.4.4
   Lipoamide + H+ + 3-Methyl-2-oxobutanoate -> S-(2-Methylpropionyl)-dihydrolipoamide + CO2  (cytosol)
   Genes: sta:STHERM_c19760

53. 2-oxoisovalerate dehydrogenase, putative / 3-methyl-2-oxobutanoate dehydrogenase, putative / branched-chain alpha-keto acid dehydrogenase E1 alpha subunit, putative (rxn31250_c), EC 1.2.4.4
   2-Oxo-3-methylvalerate + H+ + Lipoamide <-> S-(2-Methylbutanoyl)-dihydrolipoamide + CO2  (cytosol)
   Genes: sta:STHERM_c19760

54. 2-Propyn-1-al:NAD+ oxidoreductase (rxn32956_c), EC 1.2.1.3
   2-Propyn-1-al + H2O + NAD <-> Propynoate + NADH + 2 H+  (cytosol)
   Genes: blab:EYS05_02130

55. rxn47401_c
   GTP + H+ + dTMP <-> GDP + dTDP  (cytosol)

56. DNA replication (dna_rxn)
   dATP + 0.5 dCTP + TTP + 0.5 dGTP + 4 ATP + H2O -> DNA replication + 4 ADP + 4 Phosphate + PPi  (cytosol)

57. Fatty acid oxidation (n-C16:0) (rxn10104_c)
   7 NADH + PPi + AMP + 8 Acetyl-CoA + 8 H+ + 7 FADH2 -> 7 H2O + ATP + 7 NAD + 8 CoA + 7 FAD + Palmitate  (cytosol)

58. Phospholipase A1 (phosphatidate, n-C16:0) (periplasm) (rxn09126_c), EC 3.1.1.32
   1,2-dihexadecanoyl-sn-glycerol 3-phosphate + H2O <-> 2-hexadecanoyl-sn-glycerol 3-phosphate + H+ + Palmitate  (cytosol)

59. Lysophospholipase L2 (2-acylglycerophosphotidate, n-C16:0) (rxn08820_c), EC 3.1.1.5
   H2O + 2-hexadecanoyl-sn-glycerol 3-phosphate <-> 2 H+ + Glycerol-3-phosphate + Palmitate  (cytosol)

60. Lysophospholipase L1 (2-acylglycerophosphotidate, n-C18:0) (periplasm) (rxn08801_c), EC 3.1.1.5
   H2O + 1-octadecanoyl-sn-glycerol 3-phosphate <-> H+ + Glycerol-3-phosphate + ocdca  (cytosol)

61. Phosphatidylglycerol synthase (n-C14:0) (rxn09109_c), EC 2.7.8.5
   Glycerol-3-phosphate + CDP-1,2-ditetradecanoylglycerol <-> Phosphatidylglycerophosphate ditetradecanoyl + CMP  (cytosol)

62. Lipid composition (lipid_rxn)
   0.005 Diglucosyl-1,2 dipalmitoylglycerol + 0.005 Diglucosyl-1,2 dimyristoylglycerol + 0.005 Monoglucosyl-1,2 dimyristoylglycerol + 0.005 Phosphatidylglycerophosphate ditetradecanoyl + 0.005 Phosphatidylglycerophosphate dihexadecanoyl + 0.005 Phosphatidylglycerol dioctadecanoyl + 0.005 Monoglucosyl-1,2 dipalmitoylglycerol -> Lipid  (cytosol)

63. Phosphatidylglycerol synthase (n-C16:0) (rxn09111_c), EC 2.7.8.5
   CDP-1,2-dihexadecanoylglycerol + Glycerol-3-phosphate <-> Phosphatidylglycerophosphate dihexadecanoyl + CMP  (cytosol)

64. glycerol-3-phosphate acyltransferase (C14:0) (rxn08547_c), EC 2.3.1.15
   Glycerol-3-phosphate + Myristoyl-ACP <-> ACP + 1-tetradecanoyl-sn-glycerol 3-phosphate  (cytosol)

65. 1-tetradecanoyl-sn-glycerol 3-phosphate O-acyltransferase (n-C14:0) (rxn08084_c), EC 2.3.1.51
   1-tetradecanoyl-sn-glycerol 3-phosphate + H+ + Myristoyl-ACP <-> 1,2-ditetradecanoyl-sn-glycerol 3-phosphate + ACP  (cytosol)

66. CDP-diacylglycerol synthetase (n-C14:0) (rxn08307_c), EC 2.7.7.41
   CTP + 1,2-ditetradecanoyl-sn-glycerol 3-phosphate <-> CDP-1,2-ditetradecanoylglycerol + PPi + H+  (cytosol)

67. diacylglycerol kinase (n-C14:0) (rxn08295_c), EC 2.7.1.107
   1,2-Diacyl-sn-glycerol ditetradecanoyl + ATP <-> ADP + 1,2-ditetradecanoyl-sn-glycerol 3-phosphate  (cytosol)

68. Phospholipase A2 (phosphatidate, n-C18:0) (periplasm) (rxn09149_c), EC 3.1.1.4
   1,2-dioctadecanoyl-sn-glycerol 3-phosphate + H2O <-> ocdca + 1-octadecanoyl-sn-glycerol 3-phosphate + 2 H+  (cytosol)

69. alcohol dehydrogenase [NAD(P)+] (rxn35957_c), EC 1.1.1.71
   Fenchyl alcohol + NADP + H+ <-> (R)-(+)-Citronellal + NADPH  (cytosol)

70. Aldehyde Dehydrogenase [Nad(P)+] (rxn36480_c), EC 1.2.1.5
   H2O + NAD + (R)-(+)-Citronellal <-> NADH + Decanoate  (cytosol)

71. RNA transcription (rna_rxn)
   0.5 CTP + 0.5 UTP + 2 ATP + 0.5 GTP + H2O -> RNA transcription + 2 ADP + 2 Phosphate + PPi  (cytosol)

72. protoporphyrinogen oxidase (anaerobic) (rxn09180_c), EC 1.3.3.4
   3 Fumarate + ProtoporphyrinogenIX <-> 3 Succinate + Protoporphyrin  (cytosol)

73. protoporphyrinogen oxidase anaerobic (rxn13893_c)
   ProtoporphyrinogenIX <-> 6 H+ + Protoporphyrin  (cytosol)

74. diacylglycerol kinase (n-C16:0) (rxn34879_c), EC 2.7.1.107
   1,2-Diacyl-sn-glycerol dihexadecanoyl + ATP <-> ADP + 1,2-dihexadecanoyl-sn-glycerol 3-phosphate  (cytosol)

75. CDP-Diacylglycerol pyrophostatase (n-C16:0) (rxn08202_c), EC 3.6.1.26
   CDP-1,2-dihexadecanoylglycerol + H2O <-> CMP + H+ + 1,2-dihexadecanoyl-sn-glycerol 3-phosphate  (cytosol)

76. palmitoyl-UDP-glucosyltransferase (monoglucosyl) (rxn10280_c)
   UDP-glucose + 1,2-Diacyl-sn-glycerol dihexadecanoyl <-> Monoglucosyl-1,2 dipalmitoylglycerol + UDP  (cytosol)

77. palmitoyl-UDP-glucosyltransferase (diglucosyl) (rxn10271_c)
   UDP-glucose + Monoglucosyl-1,2 dipalmitoylglycerol <-> UDP + Diglucosyl-1,2 dipalmitoylglycerol  (cytosol)

78. mevalonate kinase (gtp) (rxn09615_c)
   Mevalonic acid + GTP <-> GDP + H+ + 5-phosphomevalonate  (cytosol)

79. Sodium Pump (rxn18910_c), EC 3.6.3.9, 7.2.2.l
   2 K+ [extracellular] + 3 Na+ [extracellular] + H2O [extracellular] + ATP [cytosol] <-> 2 K+ [cytosol] + 3 Na+ [cytosol] + ADP [cytosol] + Phosphate [cytosol] + H+ [cytosol]

80. Fatty acid oxidation (octadecanoate) (rxn10106_c)
   8 NADH + PPi + AMP + 9 Acetyl-CoA + 9 H+ + 8 FADH2 -> 8 H2O + ATP + 8 NAD + 9 CoA + 8 FAD + ocdca  (cytosol)

81. Peptidoglycan synthesis (peptidoglycan_rxn)
   Undecaprenyl-diphospho-N-acetylmuramoyl-(N-acetylglucosamine)-L-alanyl-gamma-D-glutamyl-L-lysyl-D-alanyl-D-alanine + Undecaprenyl-diphospho-N-acetylmuramoyl--N-acetylglucosamine-L-ala-D-glu-meso-2-6-diaminopimeloyl-D-ala-D-ala + 4 ATP + H2O -> generic peptidoglycan (mass) + Bactoprenyl diphosphate + 0.5 D-Alanine + 4 ADP + 4 Phosphate  (cytosol)

82. Gram positive cell wall biosynthesis (GmPos_cellwall)
   0.05 Teichoic acid + 1.5 generic peptidoglycan (mass) -> Cell Wall polymer  (cytosol)

83. 4-Aminobenzoate Hydroxylase (rxn18920_c), EC 1.14.13.27
   O2 + 2 H+ + ABEE + NADH-P-OR-NOP <-> H2O + CO2 + p-Aminophenol + NAD(P)+  (cytosol)

84. Nitric Oxide,Nad(P)H:Oxygen Oxidoreductase (rxn20769_c), EC 1.14.12.17
   2 NO + 2 O2 + NADH-P-OR-NOP <-> H+ + 2 Nitrate + NAD(P)+  (cytosol)

85. Nitrite:Nitrite Oxidoreductase (rxn16597_c), EC 1.7.6.1
   3 Nitrite <-> H2O + H+ + Nitrate + 2 NO  (cytosol)

86. Teichoic acid biosynthesis (teichoicacid_rxn)
   N-Acetyl-beta-D-mannosaminyl-1,4-N-acetyl-D- glucosaminyldiphosphoundecaprenol + CDPglycerol -> CMP + Teichoic acid  (cytosol)

87. myristoyl-UDP-glucosyltransferase (monoglucosyl) (rxn10281_c)
   UDP-glucose + 1,2-Diacyl-sn-glycerol ditetradecanoyl <-> UDP + Monoglucosyl-1,2 dimyristoylglycerol  (cytosol)

88. myristoyl-UDP-glucosyltransferase (diglucosyl) (rxn10272_c)
   UDP-glucose + Monoglucosyl-1,2 dimyristoylglycerol <-> UDP + Diglucosyl-1,2 dimyristoylglycerol  (cytosol)

89. Cofactor Pool (cofactor_rxn)
   0.005 BIOT + 0.005 PAN + 0.005 Pyridoxol + 0.005 Folate + 0.005 Nicotinamide + 0.005 ABEE + 0.005 Riboflavin + 0.005 Thiamin + 0.005 Co2+ + 0.005 Mn2+ + 0.005 Mg + 0.005 Na+ + 0.005 Ca2+ + 0.005 Fe2+ + 0.005 K+ + 0.005 Cl- + 0.005 Acetyl-CoA + 0.0005 CoA + 0.0005 FAD + 0.005 NAD + 0.005 NADH + 0.005 NADP + 0.005 NADPH + 0.005 ATP + 0.005 ADP + 0.5 Phosphate + 0.005 PPi + 0.005 GTP + 0.005 GDP -> Cofactor Pool  (cytosol)

90. Acetyl-Coa Carboxylase (Biotin-Dependent) (rxn34705_c), EC 6.4.1.2
   Carboxybiotin-carboxyl-carrier protein + Acetyl-CoA <-> Malonyl-CoA + Holo-[carboxylase]  (cytosol)
   Genes: lfr:LC40_0226

91. biotin carboxylase (rxn34708_c), EC 6.3.4.14
   ATP + H2CO3 + Holo-[carboxylase] <-> ADP + Phosphate + H+ + Carboxybiotin-carboxyl-carrier protein  (cytosol)
   Genes: csci:HDCHBGLK_00604

92. cardiolipin synthase (periplasmic, n-C18:0) (rxn08231_c)
   2 Phosphatidylglycerol dioctadecanoyl <-> cardiolipin tetraoctadecanoyl + Glycerol  (cytosol)

93. cardiolipin hydrolase (periplasm, n-C18:0) (rxn08224_c)
   cardiolipin tetraoctadecanoyl + H2O <-> 1,2-dioctadecanoyl-sn-glycerol 3-phosphate + Phosphatidylglycerol dioctadecanoyl  (cytosol)